# Galactose metabolism - Streptomyces sp. ICC1
KEGG pathway stii00052
Organism: Streptomyces sp. ICC1 (Prokaryotes > Bacteria > Actinomycetota > Streptomyces)
Genes are placed on KEGG's reference pathway by orthology. The organism may not use every step.
Only part of this genome's gene assignments is listed here.
Class: Metabolism > Carbohydrate metabolism

## Galactose degradation, Leloir pathway, galactose => alpha-D-glucose-1P (module M00632, complete in this genome)
1. D-Galactose => alpha-D-Galactose. Reaction R10619.
2. alpha-D-Galactose => alpha-D-Galactose 1-phosphate. ATP + alpha-D-Galactose <=> ADP + alpha-D-Galactose 1-phosphate (R01092, EC 2.7.1.6). Catalysed by galactokinase: galK (DRB96_32650).
3. alpha-D-Galactose 1-phosphate + UDP-glucose <=> UDP-alpha-D-galactose + D-Glucose 1-phosphate. UDP-glucose + alpha-D-Galactose 1-phosphate <=> D-Glucose 1-phosphate + UDP-alpha-D-galactose (R00955, EC 2.7.7.12). Catalysed by UDPglucose--hexose-1-phosphate uridylyltransferase: galT (DRB96_32645).
4. UDP-alpha-D-galactose <=> UDP-glucose. Reaction R00291.

## Further reactions
- Galactan => D-Galactose. Galactan + H2O <=> D-Galactose + Galactan (R01105, EC 3.2.1.23). Catalysed by beta-galactosidase: DRB96_18120.
- Sucrose => D-Glucose + D-Fructose. Sucrose + H2O <=> D-Fructose + D-Glucose (R00801, EC 3.2.1.20). Catalysed by alpha-glucosidase: DRB96_03085.
- D-Glucose 1-phosphate <=> UDP-glucose. UTP + D-Glucose 1-phosphate <=> Diphosphate + UDP-glucose (R00289, EC 2.7.7.9). Catalysed by UTP--glucose-1-phosphate uridylyltransferase: galU (DRB96_24200).

## Modules complete in this genome
- Galactose degradation, Leloir pathway, galactose => alpha-D-glucose-1P (M00632)
- UDP-Gal biosynthesis, Gal => UDP-Gal (M00554)
